One subsystem of AGORA2 Helicobacter pylori Hp H 23, a genome-scale metabolic model of Helicobacter pylori Hp H 23, version 2.01: 99 reactions and 6 genes.
Reactions are grouped by the subsystem they have in other AGORA2 strains.

1. 2-methylpropionyl-ACPmalonyl-[acyl-carrier-protein] C-acyltransferase (decarboxylating), EC 2.3.1.41
   2-methylpropionyl-ACP,isobutyryl-ACP + H+ + Malonyl-[acyl-carrier protein] => 4-methyl-3-oxo-pentanoyl-ACP + acyl carrier protein + CO2  (cytoplasm)
   Genes: AYS70_RS01895 and AYS70_RS05770
   MetaNetX MNXR47568

2. 4-methyl-3-oxo-pentanoyl-ACPNADP+ oxidoreductase, EC 1.1.1.100
   4-methyl-3-oxo-pentanoyl-ACP + H+ + NADPH <=> 4-methyl-3-hydroxy-pentanoyl-ACP + NADP+  (cytoplasm)
   Genes: AYS70_RS04535 or AYS70_RS05760
   MetaNetX MNXR27684

3. 3-methylbutanoyl-ACPmalonyl-[acyl-carrier-protein] C-acyltransferase (decarboxylating), EC 2.3.1.41
   3-methylbutanoyl-ACP,isovaleryl-ACP + H+ + Malonyl-[acyl-carrier protein] => 5-methyl-3-oxo-hexanoyl-ACP + acyl carrier protein + CO2  (cytoplasm)
   Genes: AYS70_RS01895 and AYS70_RS05770
   MetaNetX MNXR47561

4. 5-methyl-3-oxo-hexanoyl-ACPNADP+ oxidoreductase, EC 1.1.1.100
   5-methyl-3-oxo-hexanoyl-ACP + H+ + NADPH <=> 5-methyl-3-hydroxy-hexanoyl-ACP + NADP+  (cytoplasm)
   Genes: AYS70_RS04535 or AYS70_RS05760
   MetaNetX MNXR27659

5. 5-methyl-3-hydroxy-hexanoyl-ACP hydro-lyase, EC 4.2.1.59
   5-methyl-3-hydroxy-hexanoyl-ACP => 5-methyl-trans-hex-2-enoyl-ACP + H2O  (cytoplasm)
   MetaNetX MNXR27660

6. 5-methyl-trans-hex-2-enoyl-ACPNAD+ oxidoreductase (A-specific), EC 1.3.1.9
   5-methyl-trans-hex-2-enoyl-ACP + H+ + NADH => 5-methyl-hexanoyl-ACP + NAD+  (cytoplasm)
   Genes: AYS70_RS01860
   MetaNetX MNXR27713

7. 5-methyl-hexanoyl-ACPmalonyl-[acyl-carrier-protein] C-acyltransferase (decarboxylating), EC 2.3.1.41
   5-methyl-hexanoyl-ACP + H+ + Malonyl-[acyl-carrier protein] => 7-methyl-3-oxo-octanoyl-ACP + acyl carrier protein + CO2  (cytoplasm)
   Genes: AYS70_RS05770 and AYS70_RS01895
   MetaNetX MNXR47562

8. 7-methyl-3-oxo-octanoyl-ACPNADP+ oxidoreductase, EC 1.1.1.100
   7-methyl-3-oxo-octanoyl-ACP + H+ + NADPH <=> 7-methyl-3-hydroxy-octanoyl-ACP + NADP+  (cytoplasm)
   Genes: AYS70_RS05760 or AYS70_RS04535
   MetaNetX MNXR27663

9. 7-methyl-3-hydroxy-octanoyl-ACP hydro-lyase, EC 4.2.1.59
   7-methyl-3-hydroxy-octanoyl-ACP => 7-methyl-trans-oct-2-enoyl-ACP + H2O  (cytoplasm)
   MetaNetX MNXR27664

10. 7-methyl-trans-oct-2-enoyl-ACPNAD+ oxidoreductase (A-specific), EC 1.3.1.9
   7-methyl-trans-oct-2-enoyl-ACP + H+ + NADH => 7-methyl-octanoyl-ACP + NAD+  (cytoplasm)
   Genes: AYS70_RS01860
   MetaNetX MNXR27714

11. 7-methyl-octanoyl-ACPmalonyl-[acyl-carrier-protein] C-acyltransferase (decarboxylating), EC 2.3.1.41
   7-methyl-octanoyl-ACP + H+ + Malonyl-[acyl-carrier protein] => 9-methyl-3-oxo-decanoyl-ACP + acyl carrier protein + CO2  (cytoplasm)
   Genes: AYS70_RS05770 and AYS70_RS01895
   MetaNetX MNXR47563

12. 9-methyl-3-oxo-decanoyl-ACPNADP+ oxidoreductase, EC 1.1.1.100
   9-methyl-3-oxo-decanoyl-ACP + H+ + NADPH <=> 9-methyl-3-hydroxy-decanoyl-ACP + NADP+  (cytoplasm)
   Genes: AYS70_RS05760 or AYS70_RS04535
   MetaNetX MNXR27667

13. 9-methyl-3-hydroxy-decanoyl-ACP hydro-lyase, EC 4.2.1.59
   9-methyl-3-hydroxy-decanoyl-ACP => 9-methyl-trans-dec-2-enoyl-ACP + H2O  (cytoplasm)
   MetaNetX MNXR27668

14. 9-methyl-trans-dec-2-enoyl-ACPNAD+ oxidoreductase (A-specific), EC 1.3.1.9
   9-methyl-trans-dec-2-enoyl-ACP + H+ + NADH => 9-methyl-decanoyl-ACP + NAD+  (cytoplasm)
   Genes: AYS70_RS01860
   MetaNetX MNXR27715

15. 9-methyl-decanoyl-ACPmalonyl-[acyl-carrier-protein] C-acyltransferase (decarboxylating), EC 2.3.1.41
   9-methyl-decanoyl-ACP + H+ + Malonyl-[acyl-carrier protein] => 11-methyl-3-oxo-dodecanoyl-ACP + acyl carrier protein + CO2  (cytoplasm)
   Genes: AYS70_RS05770 and AYS70_RS01895
   MetaNetX MNXR47564

16. 11-methyl-3-oxo-dodecanoyl-ACPNADP+ oxidoreductase, EC 1.1.1.100
   11-methyl-3-oxo-dodecanoyl-ACP + H+ + NADPH <=> 11-methyl-3-hydroxy-dodecanoyl-ACP + NADP+  (cytoplasm)
   Genes: AYS70_RS04535 or AYS70_RS05760
   MetaNetX MNXR27671

17. 11-methyl-3-hydroxy-dodecanoyl-ACP hydro-lyase, EC 4.2.1.59
   11-methyl-3-hydroxy-dodecanoyl-ACP => 11-methyl-trans-dodec-2-enoyl-ACP + H2O  (cytoplasm)
   MetaNetX MNXR27672

18. 11-methyl-trans-dodec-2-enoyl-ACPNAD+ oxidoreductase (A-specific), EC 1.3.1.9
   11-methyl-trans-dodec-2-enoyl-ACP + H+ + NADH => 11-methyl-dodecanoyl-ACP + NAD+  (cytoplasm)
   Genes: AYS70_RS01860
   MetaNetX MNXR27716

19. 11-methyl-dodecanoyl-ACPmalonyl-[acyl-carrier-protein] C-acyltransferase (decarboxylating), EC 2.3.1.41
   11-methyl-dodecanoyl-ACP + H+ + Malonyl-[acyl-carrier protein] => 13-methyl-3-oxo-tetra-decanoyl-ACP + acyl carrier protein + CO2  (cytoplasm)
   Genes: AYS70_RS01895 and AYS70_RS05770
   MetaNetX MNXR47565

20. 13-methyl-3-oxo-tetra-decanoyl-ACPNADP+ oxidoreductase, EC 1.1.1.100
   13-methyl-3-oxo-tetra-decanoyl-ACP + H+ + NADPH <=> 13-methyl-3-hydroxy-tetra-decanoyl-ACP + NADP+  (cytoplasm)
   Genes: AYS70_RS04535 or AYS70_RS05760
   MetaNetX MNXR27675

21. 13-methyl-3-hydroxy-tetra-decanoyl-ACP hydro-lyase, EC 4.2.1.59
   13-methyl-3-hydroxy-tetra-decanoyl-ACP => 13-methyl-trans-tetra-dec-2-enoyl-ACP + H2O  (cytoplasm)
   MetaNetX MNXR27676

22. 13-methyl-trans-tetra-dec-2-enoyl-ACPNAD+ oxidoreductase (A-specific), EC 1.3.1.9
   13-methyl-trans-tetra-dec-2-enoyl-ACP + H+ + NADH => 13-methyl-tetra-decanoyl-ACP + NAD+  (cytoplasm)
   Genes: AYS70_RS01860
   MetaNetX MNXR27717

23. 13-methyl-tetra-decanoyl-ACPmalonyl-[acyl-carrier-protein] C-acyltransferase (decarboxylating), EC 2.3.1.41
   13-methyl-tetra-decanoyl-ACP + H+ + Malonyl-[acyl-carrier protein] => 15-methyl-3-oxo-hexa-decanoyl-ACP + acyl carrier protein + CO2  (cytoplasm)
   Genes: AYS70_RS05770 and AYS70_RS01895
   MetaNetX MNXR47566

24. 15-methyl-3-oxo-hexa-decanoyl-ACPNADP+ oxidoreductase, EC 1.1.1.100
   15-methyl-3-oxo-hexa-decanoyl-ACP + H+ + NADPH <=> 15-methyl-3-hydroxy-hexa-decanoyl-ACP + NADP+  (cytoplasm)
   Genes: AYS70_RS05760 or AYS70_RS04535
   MetaNetX MNXR27679

25. 15-methyl-3-hydroxy-hexa-decanoyl-ACP hydro-lyase, EC 4.2.1.59
   15-methyl-3-hydroxy-hexa-decanoyl-ACP => 15-methyl-trans-hexa-dec-2-enoyl-ACP + H2O  (cytoplasm)
   MetaNetX MNXR27680

26. 15-methyl-trans-hexa-dec-2-enoyl-ACPNAD+ oxidoreductase (A-specific), EC 1.3.1.9
   15-methyl-trans-hexa-dec-2-enoyl-ACP + H+ + NADH => 15-methyl-hexa-decanoyl-ACP + NAD+  (cytoplasm)
   Genes: AYS70_RS01860
   MetaNetX MNXR27718

27. 4-methyl-3-oxo-hexanoyl-ACPmalonyl-[acyl-carrier-protein] C-acyltransferase (decarboxylating), EC 2.3.1.41
   2-methylbutanoyl-ACP,2-methylbutyryl-ACP + H+ + Malonyl-[acyl-carrier protein] => 4-methyl-3-oxo-hexanoyl-ACP + acyl carrier protein + CO2  (cytoplasm)
   Genes: AYS70_RS05770 and AYS70_RS01895
   MetaNetX MNXR47554

28. 4-methyl-3-oxo-hexanoyl-ACPNADP+ oxidoreductase, EC 1.1.1.100
   4-methyl-3-oxo-hexanoyl-ACP + H+ + NADPH <=> 4-methyl-3-hydroxy-hexanoyl-ACP + NADP+  (cytoplasm)
   Genes: AYS70_RS05760 or AYS70_RS04535
   MetaNetX MNXR27634

29. 4-methyl-3-hydroxy-hexanoyl-ACP hydro-lyase, EC 4.2.1.59
   4-methyl-3-hydroxy-hexanoyl-ACP => 4-methyl-trans-hex-2-enoyl-ACP + H2O  (cytoplasm)
   MetaNetX MNXR27635

30. 4-methyl-trans-hex-2-enoyl-ACPNAD+ oxidoreductase (A-specific), EC 1.3.1.9
   4-methyl-trans-hex-2-enoyl-ACP + H+ + NADH => 4-methyl-hexanoyl-ACP + NAD+  (cytoplasm)
   Genes: AYS70_RS01860
   MetaNetX MNXR27707

31. 4-methyl-hexanoyl-ACPmalonyl-[acyl-carrier-protein] C-acyltransferase (decarboxylating), EC 2.3.1.41
   4-methyl-hexanoyl-ACP + H+ + Malonyl-[acyl-carrier protein] => 6-methyl-3-oxo-octanoyl-ACP + acyl carrier protein + CO2  (cytoplasm)
   Genes: AYS70_RS01895 and AYS70_RS05770
   MetaNetX MNXR47555

32. 6-methyl-3-oxo-octanoyl-ACPNADP+ oxidoreductase, EC 1.1.1.100
   6-methyl-3-oxo-octanoyl-ACP + H+ + NADPH <=> 6-methyl-3-hydroxy-octanoyl-ACP + NADP+  (cytoplasm)
   Genes: AYS70_RS05760 or AYS70_RS04535
   MetaNetX MNXR27638

33. 6-methyl-3-hydroxy-octanoyl-ACP hydro-lyase, EC 4.2.1.59
   6-methyl-3-hydroxy-octanoyl-ACP => 6-methyl-trans-oct-2-enoyl-ACP + H2O  (cytoplasm)
   MetaNetX MNXR27639

34. 6-methyl-trans-oct-2-enoyl-ACPNAD+ oxidoreductase (A-specific), EC 1.3.1.9
   6-methyl-trans-oct-2-enoyl-ACP + H+ + NADH => 6-methyl-octanoyl-ACP + NAD+  (cytoplasm)
   Genes: AYS70_RS01860
   MetaNetX MNXR27708

35. 6-methyl-octanoyl-ACPmalonyl-[acyl-carrier-protein] C-acyltransferase (decarboxylating), EC 2.3.1.41
   6-methyl-octanoyl-ACP + H+ + Malonyl-[acyl-carrier protein] => 8-methyl-3-oxo-decanoyl-ACP + acyl carrier protein + CO2  (cytoplasm)
   Genes: AYS70_RS05770 and AYS70_RS01895
   MetaNetX MNXR47556

36. 8-methyl-3-oxo-decanoyl-ACPNADP+ oxidoreductase, EC 1.1.1.100
   8-methyl-3-oxo-decanoyl-ACP + H+ + NADPH <=> 8-methyl-3-hydroxy-decanoyl-ACP + NADP+  (cytoplasm)
   Genes: AYS70_RS05760 or AYS70_RS04535
   MetaNetX MNXR27642

37. 8-methyl-3-hydroxy-decanoyl-ACP hydro-lyase, EC 4.2.1.59
   8-methyl-3-hydroxy-decanoyl-ACP => 8-methyl-trans-dec-2-enoyl-ACP + H2O  (cytoplasm)
   MetaNetX MNXR27643

38. 8-methyl-trans-dec-2-enoyl-ACPNAD+ oxidoreductase (A-specific), EC 1.3.1.9
   8-methyl-trans-dec-2-enoyl-ACP + H+ + NADH => 8-methyl-decanoyl-ACP + NAD+  (cytoplasm)
   Genes: AYS70_RS01860
   MetaNetX MNXR27709

39. 8-methyl-decanoyl-ACPmalonyl-[acyl-carrier-protein] C-acyltransferase (decarboxylating), EC 2.3.1.41
   8-methyl-decanoyl-ACP + H+ + Malonyl-[acyl-carrier protein] => 10-methyl-3-oxo-dodecanoyl-ACP + acyl carrier protein + CO2  (cytoplasm)
   Genes: AYS70_RS05770 and AYS70_RS01895
   MetaNetX MNXR47557

40. 10-methyl-3-oxo-dodecanoyl-ACPNADP+ oxidoreductase, EC 1.1.1.100
   10-methyl-3-oxo-dodecanoyl-ACP + H+ + NADPH <=> 10-methyl-3-hydroxy-dodecanoyl-ACP + NADP+  (cytoplasm)
   Genes: AYS70_RS04535 or AYS70_RS05760
   MetaNetX MNXR27646

41. 10-methyl-3-hydroxy-dodecanoyl-ACP hydro-lyase, EC 4.2.1.59
   10-methyl-3-hydroxy-dodecanoyl-ACP => 10-methyl-trans-dodec-2-enoyl-ACP + H2O  (cytoplasm)
   MetaNetX MNXR27647

42. 10-methyl-trans-dodec-2-enoyl-ACPNAD+ oxidoreductase (A-specific), EC 1.3.1.9
   10-methyl-trans-dodec-2-enoyl-ACP + H+ + NADH => 10-methyl-dodecanoyl-ACP + NAD+  (cytoplasm)
   Genes: AYS70_RS01860
   MetaNetX MNXR27710

43. 10-methyl-dodecanoyl-ACPmalonyl-[acyl-carrier-protein] C-acyltransferase (decarboxylating), EC 2.3.1.41
   10-methyl-dodecanoyl-ACP + H+ + Malonyl-[acyl-carrier protein] => 12-methyl-3-oxo-tetra-decanoyl-ACP + acyl carrier protein + CO2  (cytoplasm)
   Genes: AYS70_RS01895 and AYS70_RS05770
   MetaNetX MNXR47558

44. 12-methyl-3-oxo-tetra-decanoyl-ACPNADP+ oxidoreductase, EC 1.1.1.100
   12-methyl-3-oxo-tetra-decanoyl-ACP + H+ + NADPH <=> 12-methyl-3-hydroxy-tetra-decanoyl-ACP + NADP+  (cytoplasm)
   Genes: AYS70_RS04535 or AYS70_RS05760
   MetaNetX MNXR27650

45. 12-methyl-3-hydroxy-tetra-decanoyl-ACP hydro-lyase, EC 4.2.1.59
   12-methyl-3-hydroxy-tetra-decanoyl-ACP => 12-methyl-trans-tetra-dec-2-enoyl-ACP + H2O  (cytoplasm)
   MetaNetX MNXR27651

46. 12-methyl-trans-tetra-dec-2-enoyl-ACPNAD+ oxidoreductase (A-specific), EC 1.3.1.9
   12-methyl-trans-tetra-dec-2-enoyl-ACP + H+ + NADH => 12-methyl-tetra-decanoyl-ACP + NAD+  (cytoplasm)
   Genes: AYS70_RS01860
   MetaNetX MNXR27711

47. 12-methyl-tetra-decanoyl-ACPmalonyl-[acyl-carrier-protein] C-acyltransferase (decarboxylating), EC 2.3.1.41
   12-methyl-tetra-decanoyl-ACP + H+ + Malonyl-[acyl-carrier protein] => 14-methyl-3-oxo-hexa-decanoyl-ACP + acyl carrier protein + CO2  (cytoplasm)
   Genes: AYS70_RS05770 and AYS70_RS01895
   MetaNetX MNXR47559

48. 14-methyl-3-oxo-hexa-decanoyl-ACPNADP+ oxidoreductase, EC 1.1.1.100
   14-methyl-3-oxo-hexa-decanoyl-ACP + H+ + NADPH <=> 14-methyl-3-hydroxy-hexa-decanoyl-ACP + NADP+  (cytoplasm)
   Genes: AYS70_RS04535 or AYS70_RS05760
   MetaNetX MNXR27654

49. 14-methyl-3-hydroxy-hexa-decanoyl-ACP hydro-lyase, EC 4.2.1.59
   14-methyl-3-hydroxy-hexa-decanoyl-ACP => 14-methyl-trans-hexa-dec-2-enoyl-ACP + H2O  (cytoplasm)
   MetaNetX MNXR27655

50. 14-methyl-trans-hexa-dec-2-enoyl-ACPNAD+ oxidoreductase (A-specific), EC 1.3.1.9
   14-methyl-trans-hexa-dec-2-enoyl-ACP + H+ + NADH => 14-methyl-hexa-decanoyl-ACP + NAD+  (cytoplasm)
   Genes: AYS70_RS01860
   MetaNetX MNXR27712

51. 10-methyl-trans-undec-2-enoyl-ACPNAD+ oxidoreductase (A-specific), EC 1.3.1.9
   10-methyl-trans-undec-2-enoyl-ACP + H+ + NADH => 10-methyl-undecanoyl-ACP + NAD+  (cytoplasm)
   Genes: AYS70_RS01860
   MetaNetX MNXR27722

52. 10-methyl-undecanoyl-ACPmalonyl-[acyl-carrier-protein] C-acyltransferase (decarboxylating), EC 2.3.1.41
   10-methyl-undecanoyl-ACP + H+ + Malonyl-[acyl-carrier protein] => 12-methyl-3-oxo-tridecanoyl-ACP + acyl carrier protein + CO2  (cytoplasm)
   Genes: AYS70_RS01895 and AYS70_RS05770
   MetaNetX MNXR47572

53. 12-methyl-3-oxo-tridecanoyl-ACPNADP+ oxidoreductase, EC 1.1.1.100
   12-methyl-3-oxo-tridecanoyl-ACP + H+ + NADPH <=> 12-methyl-3-hydroxy-tridecanoyl-ACP + NADP+  (cytoplasm)
   Genes: AYS70_RS05760 or AYS70_RS04535
   MetaNetX MNXR27700

54. 12-methyl-trans-tridec-2-enoyl-ACPNAD+ oxidoreductase (A-specific), EC 1.3.1.9
   12-methyl-trans-tridec-2-enoyl-ACP + H+ + NADH => 12-methyl-tridecanoyl-ACP + NAD+  (cytoplasm)
   Genes: AYS70_RS01860
   MetaNetX MNXR27723

55. 12-methyl-tridecanoyl-ACPmalonyl-[acyl-carrier-protein] C-acyltransferase (decarboxylating), EC 2.3.1.41
   12-methyl-tridecanoyl-ACP + H+ + Malonyl-[acyl-carrier protein] => 14-methyl-3-oxo-pentadecanoyl-ACP + acyl carrier protein + CO2  (cytoplasm)
   Genes: AYS70_RS01895 and AYS70_RS05770
   MetaNetX MNXR47573

56. 14-methyl-3-oxo-pentadecanoyl-ACPNADP+ oxidoreductase, EC 1.1.1.100
   14-methyl-3-oxo-pentadecanoyl-ACP + H+ + NADPH <=> 14-methyl-3-hydroxy-pentadecanoyl-ACP + NADP+  (cytoplasm)
   Genes: AYS70_RS04535 or AYS70_RS05760
   MetaNetX MNXR27704

57. 14-methyl-trans-pentadec-2-enoyl-ACPNAD+ oxidoreductase (A-specific), EC 1.3.1.9
   14-methyl-trans-pentadec-2-enoyl-ACP + H+ + NADH => 14-methyl-pentadecanoyl-ACP + NAD+  (cytoplasm)
   Genes: AYS70_RS01860
   MetaNetX MNXR27724

58. enoyl-[acyl-carrier-protein] reductase (NADH) (n-C16:0), EC 1.3.1.9
   H+ + NADH + trans-Hexadec-2-enoyl-[acyl-carrier protein] => NAD+ + Palmitoyl-ACP (n-C16:0ACP)  (cytoplasm)
   Genes: AYS70_RS01860
   MetaNetX MNXR74372

59. 3-oxoacyl-[acyl-carrier-protein] synthase (n-C18:0), EC 2.3.1.41
   H+ + Malonyl-[acyl-carrier protein] + Palmitoyl-ACP (n-C16:0ACP) => 3-Oxooctadecanoyl-[acyl-carrier protein] + acyl carrier protein + CO2  (cytoplasm)
   Genes: AYS70_RS01895 and AYS70_RS05770
   MetaNetX MNXR79893

60. 3-oxoacyl-[acyl-carrier-protein] reductase (n-C18:0), EC 1.1.1.100
   3-Oxooctadecanoyl-[acyl-carrier protein] + H+ + NADPH <=> (R)-3-Hydroxyoctadecanoyl-[acyl-carrier protein] + NADP+  (cytoplasm)
   Genes: AYS70_RS05760 or AYS70_RS04535
   MetaNetX MNXR27735

61. enoyl-[acyl-carrier-protein] reductase (NADH) (n-C18:0), EC 1.3.1.9
   H+ + NADH + trans-octadec-2-enoyl-[acyl-carrier protein] => NAD+ + Octadecanoyl-ACP (n-C18:0ACP)  (cytoplasm)
   Genes: AYS70_RS01860
   MetaNetX MNXR27738

62. 4-methyl-trans-pent-2-enoyl-ACPNAD+ oxidoreductase (A-specific), EC 1.3.1.9
   4-methyl-trans-pent-2-enoyl-ACP + H+ + NADH => 4-methyl-pentanoyl-ACP + NAD+  (cytoplasm)
   Genes: AYS70_RS01860
   MetaNetX MNXR27719

63. 4-methyl-pentanoyl-ACPmalonyl-[acyl-carrier-protein] C-acyltransferase (decarboxylating), EC 2.3.1.41
   4-methyl-pentanoyl-ACP + H+ + Malonyl-[acyl-carrier protein] => 6-methyl-3-oxo-heptanoyl-ACP + acyl carrier protein + CO2  (cytoplasm)
   Genes: AYS70_RS05770 and AYS70_RS01895
   MetaNetX MNXR47569

64. 6-methyl-3-oxo-heptanoyl-ACPNADP+ oxidoreductase, EC 1.1.1.100
   6-methyl-3-oxo-heptanoyl-ACP + H+ + NADPH <=> 6-methyl-3-hydroxy-heptanoyl-ACP + NADP+  (cytoplasm)
   Genes: AYS70_RS05760 or AYS70_RS04535
   MetaNetX MNXR27688

65. 6-methyl-trans-hept-2-enoyl-ACPNAD+ oxidoreductase (A-specific), EC 1.3.1.9
   6-methyl-trans-hept-2-enoyl-ACP + H+ + NADH => 6-methyl-heptanoyl-ACP + NAD+  (cytoplasm)
   Genes: AYS70_RS01860
   MetaNetX MNXR27720

66. 6-methyl-heptanoyl-ACPmalonyl-[acyl-carrier-protein] C-acyltransferase (decarboxylating), EC 2.3.1.41
   6-methyl-heptanoyl-ACP + H+ + Malonyl-[acyl-carrier protein] => 8-methyl-3-oxo-nonanoyl-ACP + acyl carrier protein + CO2  (cytoplasm)
   Genes: AYS70_RS01895 and AYS70_RS05770
   MetaNetX MNXR47570

67. 8-methyl-3-oxo-nonanoyl-ACPNADP+ oxidoreductase, EC 1.1.1.100
   8-methyl-3-oxo-nonanoyl-ACP + H+ + NADPH <=> 8-methyl-3-hydroxy-nonanoyl-ACP + NADP+  (cytoplasm)
   Genes: AYS70_RS05760 or AYS70_RS04535
   MetaNetX MNXR27692

68. 8-methyl-trans-non-2-enoyl-ACPNAD+ oxidoreductase (A-specific), EC 1.3.1.9
   8-methyl-trans-non-2-enoyl-ACP + H+ + NADH => 8-methyl-nonanoyl-ACP + NAD+  (cytoplasm)
   Genes: AYS70_RS01860
   MetaNetX MNXR27721

69. 8-methyl-nonanoyl-ACPmalonyl-[acyl-carrier-protein] C-acyltransferase (decarboxylating), EC 2.3.1.41
   8-methyl-nonanoyl-ACP + H+ + Malonyl-[acyl-carrier protein] => 10-methyl-3-oxo-undecanoyl-ACP + acyl carrier protein + CO2  (cytoplasm)
   Genes: AYS70_RS05770 and AYS70_RS01895
   MetaNetX MNXR47571

70. 10-methyl-3-oxo-undecanoyl-ACPNADP+ oxidoreductase, EC 1.1.1.100
   10-methyl-3-oxo-undecanoyl-ACP + H+ + NADPH <=> 10-methyl-3-hydroxy-undecanoyl-ACP + NADP+  (cytoplasm)
   Genes: AYS70_RS04535 or AYS70_RS05760
   MetaNetX MNXR27696

71. Fatty-Acid- Coenzyme A Ligase (Tetradecanoate), EC 6.2.1.3
   ATP + CoA + tetradecanoate (n-C14:0) => AMP + Diphosphate + Tetradecanoyl-CoA (n-C14:0CoA)  (cytoplasm)

72. beta-ketoacyl-ACP synthase, EC 2.3.1.41
   Acetyl-ACP + H+ + Malonyl-[acyl-carrier protein] => acyl carrier protein + Acetoacetyl-ACP + CO2  (cytoplasm)
   Genes: AYS70_RS05770 and AYS70_RS01895
   MetaNetX MNXR83172

73. 3-oxoacyl-[acyl-carrier-protein] reductase (n-C4:0), EC 1.1.1.100
   Acetoacetyl-ACP + H+ + NADPH <=> (3R)-3-Hydroxyacyl-[acyl-carrier protein] + NADP+  (cytoplasm)
   Genes: AYS70_RS05760 or AYS70_RS04535 or WP_001160847.1
   MetaNetX MNXR74285

74. 3-hydroxyacyl-[acyl-carrier-protein] dehydratase (n-C4:0), EC 4.2.1.59
   (3R)-3-Hydroxyacyl-[acyl-carrier protein] => But-2-enoyl-[acyl-carrier protein] + H2O  (cytoplasm)
   MetaNetX MNXR71008

75. enoyl-[acyl-carrier-protein] reductase (NADH) (n-C4:0), EC 1.3.1.9
   But-2-enoyl-[acyl-carrier protein] + H+ + NADH => Butyryl-ACP (n-C4:0ACP) + NAD+  (cytoplasm)
   Genes: AYS70_RS01860

76. 3-oxoacyl-[acyl-carrier-protein] synthase (n-C6:0), EC 2.3.1.41
   Butyryl-ACP (n-C4:0ACP) + H+ + Malonyl-[acyl-carrier protein] => 3-Oxohexanoyl-[acyl-carrier protein] + acyl carrier protein + CO2  (cytoplasm)
   Genes: AYS70_RS05770 and AYS70_RS01895
   MetaNetX MNXR81385

77. 3-oxoacyl-[acyl-carrier-protein] reductase (n-C6:0), EC 1.1.1.100
   3-Oxohexanoyl-[acyl-carrier protein] + H+ + NADPH <=> (R)-3-Hydroxyhexanoyl-[acyl-carrier protein] + NADP+  (cytoplasm)
   Genes: AYS70_RS05760 or AYS70_RS04535 or WP_001160847.1
   MetaNetX MNXR68190

78. 3-hydroxyacyl-[acyl-carrier-protein] dehydratase (n-C6:0), EC 4.2.1.59
   (R)-3-Hydroxyhexanoyl-[acyl-carrier protein] => H2O + trans-Hex-2-enoyl-[acyl-carrier protein]  (cytoplasm)
   MetaNetX MNXR68177

79. enoyl-[acyl-carrier-protein] reductase (NADH) (n-C6:0), EC 1.3.1.9
   H+ + NADH + trans-Hex-2-enoyl-[acyl-carrier protein] => Hexanoyl-ACP (n-C6:0ACP) + NAD+  (cytoplasm)
   Genes: AYS70_RS01860
   MetaNetX MNXR68780

80. 3-oxoacyl-[acyl-carrier-protein] synthase (n-C8:0), EC 2.3.1.41
   H+ + Hexanoyl-ACP (n-C6:0ACP) + Malonyl-[acyl-carrier protein] => 3-Oxooctanoyl-[acyl-carrier protein] + acyl carrier protein + CO2  (cytoplasm)
   Genes: AYS70_RS05770 and AYS70_RS01895
   MetaNetX MNXR81386

81. 3-oxoacyl-[acyl-carrier-protein] reductase (n-C8:0), EC 1.1.1.100
   3-Oxooctanoyl-[acyl-carrier protein] + H+ + NADPH <=> (R)-3-Hydroxyoctanoyl-[acyl-carrier protein] + NADP+  (cytoplasm)
   Genes: AYS70_RS05760 or AYS70_RS04535 or WP_001160847.1
   MetaNetX MNXR68191

82. 3-hydroxyacyl-[acyl-carrier-protein] dehydratase (n-C8:0), EC 4.2.1.59
   (R)-3-Hydroxyoctanoyl-[acyl-carrier protein] => H2O + trans-Oct-2-enoyl-[acyl-carrier protein]  (cytoplasm)
   MetaNetX MNXR68178

83. enoyl-[acyl-carrier-protein] reductase (NADH) (n-C8:0), EC 1.3.1.9
   H+ + NADH + trans-Oct-2-enoyl-[acyl-carrier protein] => NAD+ + Octanoyl-ACP (n-C8:0ACP)  (cytoplasm)
   Genes: AYS70_RS01860
   MetaNetX MNXR68782

84. 3-oxoacyl-[acyl-carrier-protein] synthase (n-C10:0), EC 2.3.1.41
   H+ + Malonyl-[acyl-carrier protein] + Octanoyl-ACP (n-C8:0ACP) => 3-Oxodecanoyl-[acyl-carrier protein] + acyl carrier protein + CO2  (cytoplasm)
   Genes: AYS70_RS05770 and AYS70_RS01895
   MetaNetX MNXR81380

85. 3-oxoacyl-[acyl-carrier-protein] reductase (n-C10:0), EC 1.1.1.100
   3-Oxodecanoyl-[acyl-carrier protein] + H+ + NADPH <=> (R)-3-Hydroxydecanoyl-[acyl-carrier protein] + NADP+  (cytoplasm)
   Genes: AYS70_RS05760 or AYS70_RS04535 or WP_001160847.1
   MetaNetX MNXR68183

86. 3-hydroxyacyl-[acyl-carrier-protein] dehydratase (n-C10:0), EC 4.2.1.59
   (R)-3-Hydroxydecanoyl-[acyl-carrier protein] => H2O + trans-Dec-2-enoyl-[acyl-carrier protein]  (cytoplasm)
   MetaNetX MNXR68167

87. enoyl-[acyl-carrier-protein] reductase (NADH) (n-C10:0), EC 1.3.1.9
   H+ + NADH + trans-Dec-2-enoyl-[acyl-carrier protein] => Decanoyl-ACP (n-C10:0ACP) + NAD+  (cytoplasm)
   Genes: AYS70_RS01860
   MetaNetX MNXR68768

88. 3-oxoacyl-[acyl-carrier-protein] synthase (n-C12:0), EC 2.3.1.41
   Decanoyl-ACP (n-C10:0ACP) + H+ + Malonyl-[acyl-carrier protein] => 3-Oxododecanoyl-[acyl-carrier protein] + acyl carrier protein + CO2  (cytoplasm)
   Genes: AYS70_RS01895 and AYS70_RS05770
   MetaNetX MNXR81381

89. 3-oxoacyl-[acyl-carrier-protein] reductase (n-C12:0), EC 1.1.1.100
   3-Oxododecanoyl-[acyl-carrier protein] + H+ + NADPH <=> (R)-3-Hydroxydodecanoyl-[acyl-carrier protein] + NADP+  (cytoplasm)
   Genes: AYS70_RS05760 or AYS70_RS04535 or WP_001160847.1
   MetaNetX MNXR68184

90. 3-hydroxyacyl-[acyl-carrier-protein] dehydratase (n-C12:0), EC 4.2.1.59
   (R)-3-Hydroxydodecanoyl-[acyl-carrier protein] => H2O + trans-Dodec-2-enoyl-[acyl-carrier protein]  (cytoplasm)
   MetaNetX MNXR68168

91. enoyl-[acyl-carrier-protein] reductase (NADH) (n-C12:0), EC 1.3.1.9
   H+ + NADH + trans-Dodec-2-enoyl-[acyl-carrier protein] => Dodecanoyl-ACP (n-C12:0ACP) + NAD+  (cytoplasm)
   Genes: AYS70_RS01860
   MetaNetX MNXR68770

92. 3-oxoacyl-[acyl-carrier-protein] synthase (n-C14:0), EC 2.3.1.41
   Dodecanoyl-ACP (n-C12:0ACP) + H+ + Malonyl-[acyl-carrier protein] => 3-Oxotetradecanoyl-[acyl-carrier protein] + acyl carrier protein + CO2  (cytoplasm)
   Genes: AYS70_RS05770 and AYS70_RS01895
   MetaNetX MNXR81382

93. 3-oxoacyl-[acyl-carrier-protein] reductase (n-C14:0), EC 1.1.1.100
   3-Oxotetradecanoyl-[acyl-carrier protein] + H+ + NADPH <=> (R)-3-Hydroxytetradecanoyl-[acyl-carrier protein] + NADP+  (cytoplasm)
   Genes: AYS70_RS05760 or AYS70_RS04535 or WP_001160847.1
   MetaNetX MNXR68185

94. 3-hydroxyacyl-[acyl-carrier-protein] dehydratase (n-C14:0), EC 4.2.1.59
   (R)-3-Hydroxytetradecanoyl-[acyl-carrier protein] => H2O + trans-Tetradec-2-enoyl-[acyl-carrier protein]  (cytoplasm)
   MetaNetX MNXR68170

95. enoyl-[acyl-carrier-protein] reductase (NADH) (n-C14:0), EC 1.3.1.9
   H+ + NADH + trans-Tetradec-2-enoyl-[acyl-carrier protein] => Myristoyl-ACP (n-C14:0ACP) + NAD+  (cytoplasm)
   Genes: AYS70_RS01860
   MetaNetX MNXR68773

96. 3-oxoacyl-[acyl-carrier-protein] synthase (n-C16:0), EC 2.3.1.41
   H+ + Malonyl-[acyl-carrier protein] + Myristoyl-ACP (n-C14:0ACP) => 3-Oxohexadecanoyl-[acyl-carrier protein] + acyl carrier protein + CO2  (cytoplasm)
   Genes: AYS70_RS01895 and AYS70_RS05770
   MetaNetX MNXR81383

97. 3-oxoacyl-[acyl-carrier-protein] reductase (n-C16:0), EC 1.1.1.100
   3-Oxohexadecanoyl-[acyl-carrier protein] + H+ + NADPH <=> R-3-hydroxypalmitoyl-[acyl-carrier protein] + NADP+  (cytoplasm)
   Genes: AYS70_RS05760 or AYS70_RS04535 or WP_001160847.1
   MetaNetX MNXR68186

98. Fatty acid biosynthesis (n-C18:0)
   Acetoacetyl-ACP + 23 H+ + 7 Malonyl-[acyl-carrier protein] + 16 NADPH => 7 acyl carrier protein + 7 CO2 + 8 H2O + 16 NADP+ + Octadecanoyl-ACP (n-C18:0ACP)  (cytoplasm)

99. Fatty Acid Synthase Polyunsaturated Fatty Acid Biosynthesis, EC 2.3.1.85
   3-Oxostearoyl-ACP + H+ + NADPH => 3-Hydroxystearoyl-ACP + NADP+  (cytoplasm)
   Genes: WP_001160847.1
   MetaNetX MNXR68187

Genes: AYS70_RS05760, AYS70_RS04535, WP_001160847.1, AYS70_RS05770, AYS70_RS01895, AYS70_RS01860

Subsystem: Fatty acid synthesis